Furfural degradation in an organism or community that the file does not name
Subsystem of Automatically generated from KEGG database (SysBioChalmers/RAVEN), a genome-scale metabolic model of an organism or community that the file does not name. It holds 9 reactions.

1. RXN-13100 (R10212)
   H2O + O2 + Furfural ⇌ H2O2 + 2-Furoate

2. 2-furoate:CoA ligase (AMP-forming) (R02986), EC 6.2.1.31
   ATP + CoA + 2-Furoate ⇌ PPi + AMP + 2-Furoyl-CoA

3. 2-furoyl-CoA:(acceptor) 5-oxidoreductase (hydroxylating) (R02987), EC 1.3.99.8
   H2O + A + 2-Furoyl-CoA ⇌ AH2 + S-(5-Hydroxy-2-furoyl)-CoA

4. R10211, EC 3.1.1.-
   H2O + S-(5-Hydroxy-2-furoyl)-CoA ⇌ 2-Oxoglutaroyl-CoA

5. RXN-13098 (R10210)
   H2O + 2-Oxoglutaroyl-CoA ⇌ CoA + 2-Oxoglutarate

6. RXN-13093 (R10213)
   2,5-Furandicarboxylate ⇌ CO2 + 2-Furoate

7. RXN-13099 (R10217), EC 1.1.1.-
   NADH + H+ + Furfural ⇌ NAD + 2-Furancarbinol

8. hydroxymethylfurfural reductase (NADH) activity (R10218), EC 1.1.1.-
   NADH + H+ + HMF ⇌ NAD + 2,5-Bis(hydroxymethyl)furan

9. 5-(hydroxymethyl)furfural:oxygen oxidoreductase (R10858), EC 1.1.3.47
   2 H2O + 3 O2 + HMF ⇌ 3 H2O2 + 2,5-Furandicarboxylate